Polyprenyl Metabolism in an organism or community that the file does not name
Subsystem of SRR9222180.asm1 (Gibbons-Lab/2021_microbiome_course_data), a genome-scale metabolic model of an organism or community that the file does not name. It holds 6 reactions and 4 genes.
The model file names no subsystems; reactions are grouped by the subsystem or pathway that their identifiers have in BiGG, VMH, KEGG or MetaCyc, so a group may be only a fragment of its pathway.

reaction | equation | compartment | EC | gene rule | PMID
HMEDS | 2-C-methyl-D-erythritol 2,4-cyclodiphosphate + 2 Reduced ferredoxin -> 2 Oxidized ferredoxin + H2O + Hmbpp c | cytosol | - | k141_251_14 | -
HMEDR | 2 H+ + Hmbpp c + Nicotinamide adenine dinucleotide - reduced -> H2O + Isopentenyl diphosphate + Nicotinamide adenine dinucleotide | cytosol | - | k141_872_7 | -
Decaprenyl synthase | Farnesyl diphosphate + 7 Isopentenyl diphosphate -> All trans Decaprenyl diphosphate + 7 Diphosphate | cytosol | 2.5.1.91 | k141_556_21 or k141_929_56 | -
Undecaprenyl-diphosphate synthase | All trans Decaprenyl diphosphate + Isopentenyl diphosphate + H+ -> Diphosphate + Undecaprenyl diphosphate | cytosol | - | k141_929_56 | -
IPDPUDCT | Geranylgeranyl diphosphate + 7 Isopentenyl diphosphate + H+ -> 7 Diphosphate + Undecaprenyl diphosphate | cytosol | - | k141_929_56 | -
2C-methyl-D-erythritol 2,4 cyclodiphosphate dehydratase | 2-C-methyl-D-erythritol 2,4-cyclodiphosphate + H+ -> 1-hydroxy-2-methyl-2-(E)-butenyl 4-diphosphate + H2O | cytosol | - | k141_251_14 | -

Genes: k141_556_21, k141_929_56, k141_872_7, k141_251_14